Benzoate degradation in Escherichia coli MP020980 2
Subsystem of AGORA2 Escherichia coli MP020980 2, a genome-scale metabolic model of Escherichia coli MP020980 2, version 2.01. It holds 3 reactions and 2 genes.

- CoA + 3-Oxoadipyl-CoA => Acetyl-CoA + Succinyl-CoA in the cytosol. 3-oxoadipyl-CoA thiolase (EC 2.3.1.174), no gene assigned.
- cis-1,2-dihydroxycyclohexa-3,5-diene-1-carboxylate + NAD+ => Catechol + CO2 + H+ + NADH in the cytosol. 1,2-dihydrodihydroxybenzoate dehydrogenase (EC 1.3.1.25), encoded by WP_000347652.1.
- Benzoylformate + H+ <=> Benzaldehyde + CO2 in the cytosol. benzoylformate carboxy-lyase, encoded by ECMP0209802_RS13635.